Transport, extracellular in an organism or community that the file does not name (part 4 of 4)
Subsystem of Skeletal Muscle ['T3(81363)'] (ACabbia/tissueModels-distance), a genome-scale metabolic model of an organism or community that the file does not name. It holds 618 reactions and 150 genes.
The model file names no subsystems; reactions are grouped by the subsystem or pathway that their identifiers have in BiGG, VMH, KEGG or MetaCyc, so a group may be only a fragment of its pathway.

- L-argininium(1+) [cytoplasm] + L-homoserine [extracellular space] + sodium(1+) [extracellular space] → L-argininium(1+) [extracellular space] + L-homoserine [cytoplasm] + sodium(1+) [cytoplasm]. Y+LAT2 Utilized transport, encoded by HGNC:11064.
- L-homoserine [extracellular space] + sodium(1+) [extracellular space] + ornithine [cytoplasm] → L-homoserine [cytoplasm] + sodium(1+) [cytoplasm] + ornithine [extracellular space]. Y+LAT2 Utilized transport, encoded by HGNC:11064.
- L-histidine [cytoplasm] + L-homoserine [extracellular space] + sodium(1+) [extracellular space] → L-histidine [extracellular space] + L-homoserine [cytoplasm] + sodium(1+) [cytoplasm]. Y+LAT2 Utilized transport, encoded by HGNC:11064.
- L-citrulline [cytoplasm] + L-homoserine [extracellular space] + sodium(1+) [extracellular space] → L-citrulline [extracellular space] + L-homoserine [cytoplasm] + sodium(1+) [cytoplasm]. Y+LAT2 Utilized transport, encoded by HGNC:11064.
- L-leucine [extracellular space] + L-lysinium(1+) [cytoplasm] + sodium(1+) [extracellular space] → L-leucine [cytoplasm] + L-lysinium(1+) [extracellular space] + sodium(1+) [cytoplasm]. Y+LAT2 Utilized transport, encoded by HGNC:11064.
- L-argininium(1+) [cytoplasm] + L-leucine [extracellular space] + sodium(1+) [extracellular space] → L-argininium(1+) [extracellular space] + L-leucine [cytoplasm] + sodium(1+) [cytoplasm]. Y+LAT2 Utilized transport, encoded by HGNC:11064.
- L-leucine [extracellular space] + sodium(1+) [extracellular space] + ornithine [cytoplasm] → L-leucine [cytoplasm] + sodium(1+) [cytoplasm] + ornithine [extracellular space]. Y+LAT2 Utilized transport, encoded by HGNC:11064.
- L-histidine [cytoplasm] + L-leucine [extracellular space] + sodium(1+) [extracellular space] → L-histidine [extracellular space] + L-leucine [cytoplasm] + sodium(1+) [cytoplasm]. Y+LAT2 Utilized transport, encoded by HGNC:11064.
- L-citrulline [cytoplasm] + L-leucine [extracellular space] + sodium(1+) [extracellular space] → L-citrulline [extracellular space] + L-leucine [cytoplasm] + sodium(1+) [cytoplasm]. Y+LAT2 Utilized transport, encoded by HGNC:11064.
- L-alanine [extracellular space] + L-histidine [cytoplasm] + sodium(1+) [extracellular space] → L-alanine [cytoplasm] + L-histidine [extracellular space] + sodium(1+) [cytoplasm]. Y+LAT2 Utilized transport, encoded by HGNC:11064.
- L-glutamine [extracellular space] + L-histidine [cytoplasm] + sodium(1+) [extracellular space] → L-glutamine [cytoplasm] + L-histidine [extracellular space] + sodium(1+) [cytoplasm]. Y+LAT2 Utilized transport, encoded by HGNC:11064.
- L-cysteine [extracellular space] + L-histidine [cytoplasm] + sodium(1+) [extracellular space] → L-cysteine [cytoplasm] + L-histidine [extracellular space] + sodium(1+) [cytoplasm]. Y+LAT2 Utilized transport, encoded by HGNC:11064.
- L-asparagine [extracellular space] + L-histidine [cytoplasm] + sodium(1+) [extracellular space] → L-asparagine [cytoplasm] + L-histidine [extracellular space] + sodium(1+) [cytoplasm]. Y+LAT2 Utilized transport, encoded by HGNC:11064.
- glycine [extracellular space] + sodium(1+) [extracellular space] + ornithine [cytoplasm] → glycine [cytoplasm] + sodium(1+) [cytoplasm] + ornithine [extracellular space]. Y+LAT2 Utilized transport, encoded by HGNC:11064.
- L-alanine [extracellular space] + sodium(1+) [extracellular space] + ornithine [cytoplasm] → L-alanine [cytoplasm] + sodium(1+) [cytoplasm] + ornithine [extracellular space]. Y+LAT2 Utilized transport, encoded by HGNC:11064.
- L-glutamine [extracellular space] + sodium(1+) [extracellular space] + ornithine [cytoplasm] → L-glutamine [cytoplasm] + sodium(1+) [cytoplasm] + ornithine [extracellular space]. Y+LAT2 Utilized transport, encoded by HGNC:11064.
- L-cysteine [extracellular space] + sodium(1+) [extracellular space] + ornithine [cytoplasm] → L-cysteine [cytoplasm] + sodium(1+) [cytoplasm] + ornithine [extracellular space]. Y+LAT2 Utilized transport, encoded by HGNC:11064.
- L-asparagine [extracellular space] + sodium(1+) [extracellular space] + ornithine [cytoplasm] → L-asparagine [cytoplasm] + sodium(1+) [cytoplasm] + ornithine [extracellular space]. Y+LAT2 Utilized transport, encoded by HGNC:11064.
- L-alanine [extracellular space] + L-lysinium(1+) [cytoplasm] + sodium(1+) [extracellular space] → L-alanine [cytoplasm] + L-lysinium(1+) [extracellular space] + sodium(1+) [cytoplasm]. Y+LAT2 Utilized transport, encoded by HGNC:11064.
- L-glutamine [extracellular space] + L-lysinium(1+) [cytoplasm] + sodium(1+) [extracellular space] → L-glutamine [cytoplasm] + L-lysinium(1+) [extracellular space] + sodium(1+) [cytoplasm]. Y+LAT2 Utilized transport, encoded by HGNC:11064.
- L-asparagine [extracellular space] + L-lysinium(1+) [cytoplasm] + sodium(1+) [extracellular space] → L-asparagine [cytoplasm] + L-lysinium(1+) [extracellular space] + sodium(1+) [cytoplasm]. Y+LAT2 Utilized transport, encoded by HGNC:11064.
- L-citrulline [cytoplasm] + glycine [extracellular space] + sodium(1+) [extracellular space] → L-citrulline [extracellular space] + glycine [cytoplasm] + sodium(1+) [cytoplasm]. Y+LAT2 Utilized transport, encoded by HGNC:11064.
- L-argininium(1+) [cytoplasm] + L-asparagine [extracellular space] + sodium(1+) [extracellular space] → L-argininium(1+) [extracellular space] + L-asparagine [cytoplasm] + sodium(1+) [cytoplasm]. Y+LAT2 Utilized transport, encoded by HGNC:11064.
- L-asparagine [extracellular space] + L-citrulline [cytoplasm] + sodium(1+) [extracellular space] → L-asparagine [cytoplasm] + L-citrulline [extracellular space] + sodium(1+) [cytoplasm]. Y+LAT2 Utilized transport, encoded by HGNC:11064.
- L-alanine [extracellular space] + L-argininium(1+) [cytoplasm] + sodium(1+) [extracellular space] → L-alanine [cytoplasm] + L-argininium(1+) [extracellular space] + sodium(1+) [cytoplasm]. Y+LAT2 Utilized transport, encoded by HGNC:11064.
- L-argininium(1+) [cytoplasm] + L-glutamine [extracellular space] + sodium(1+) [extracellular space] → L-argininium(1+) [extracellular space] + L-glutamine [cytoplasm] + sodium(1+) [cytoplasm]. Y+LAT2 Utilized transport, encoded by HGNC:11064.
- L-argininium(1+) [cytoplasm] + L-cysteine [extracellular space] + sodium(1+) [extracellular space] → L-argininium(1+) [extracellular space] + L-cysteine [cytoplasm] + sodium(1+) [cytoplasm]. Y+LAT2 Utilized transport, encoded by HGNC:11064.
- L-citrulline [cytoplasm] + L-cysteine [extracellular space] + sodium(1+) [extracellular space] → L-citrulline [extracellular space] + L-cysteine [cytoplasm] + sodium(1+) [cytoplasm]. Y+LAT2 Utilized transport, encoded by HGNC:11064.
- L-citrulline [cytoplasm] + L-glutamine [extracellular space] + sodium(1+) [extracellular space] → L-citrulline [extracellular space] + L-glutamine [cytoplasm] + sodium(1+) [cytoplasm]. Y+LAT2 Utilized transport, encoded by HGNC:11064.
- L-alanine [extracellular space] + L-citrulline [cytoplasm] + sodium(1+) [extracellular space] → L-alanine [cytoplasm] + L-citrulline [extracellular space] + sodium(1+) [cytoplasm]. Y+LAT2 Utilized transport, encoded by HGNC:11064.
- trans-4-hydroxy-L-proline [cytoplasm] + L-alanine [extracellular space] + sodium(1+) [extracellular space] → trans-4-hydroxy-L-proline [extracellular space] + L-alanine [cytoplasm] + sodium(1+) [cytoplasm]. exit of hydroxy-prloine across the basolateral surface of enterocytes, encoded by HGNC:10942.
- trans-4-hydroxy-L-proline [extracellular space] + chloride [extracellular space] + 2 sodium(1+) [extracellular space] → trans-4-hydroxy-L-proline [cytoplasm] + chloride [cytoplasm] + 2 sodium(1+) [cytoplasm]. transport of L-OH-Proline by the apical IMINO amino acid transporters in kidney and intestine, encoded by HGNC:29437 and HGNC:30927.
- trans-4-hydroxy-L-proline [extracellular space] ⇌ trans-4-hydroxy-L-proline [mitochondrion]. Transport of trans-4-hydroxy-L-proline, no gene assigned.
- H2O + cholesterol ester → fatty acid anion + cholesterol + H+ in the extracellular space. hydrolysis of cholesterol ester by cholesterol esterase (EC 3.1.1.13), encoded by HGNC:6617.
- fatty acid anion [extracellular space] ⇌ fatty acid anion [cytoplasm]. RTOTAL transport, no gene assigned.
- 1-methylnicotinamide [cytoplasm] + ATP(4-) [cytoplasm] + H2O [cytoplasm] → 1-methylnicotinamide [extracellular space] + ADP(3-) [cytoplasm] + H+ [cytoplasm] + phosphate [cytoplasm]. N1-Methylnicotinamide transport, no gene assigned.
- 3,4-dihydroxyphenylethyleneglycol [cytoplasm] ⇌ 3,4-dihydroxyphenylethyleneglycol [extracellular space]. 3,4-Dihydroxyphenylethyleneglycol transport (diffusion), no gene assigned.
- L-dopa [extracellular space] ⇌ L-dopa [cytoplasm]. 3,4-Dihydroxy-L-phenylalanine transport, encoded by HGNC:17027.
- (S)-3-aminoisobutyric acid [cytoplasm] → (S)-3-aminoisobutyric acid [extracellular space]. 3-amino-isobutyrate transport, no gene assigned.
- 1-methyl-4-imidazoleacetic acid [cytoplasm] ⇌ 1-methyl-4-imidazoleacetic acid [extracellular space]. 3MLDA extracellular transport via diffusion, no gene assigned.
- 5alpha-Dihydrotestosterone glucuronide [cytoplasm] + ATP(4-) [cytoplasm] + H2O [cytoplasm] → 5alpha-Dihydrotestosterone glucuronide [extracellular space] + ADP(3-) [cytoplasm] + H+ [cytoplasm] + phosphate [cytoplasm]. glucuronidated compound transport, encoded by HGNC:51.
- 17beta-hydroxy-5alpha-androstan-3-one [extracellular space] ⇌ 17beta-hydroxy-5alpha-androstan-3-one [cytoplasm]. 5 alpha dihydrotesterone transport, no gene assigned.
- acetaldehyde [extracellular space] ⇌ acetaldehyde [cytoplasm]. acetaldehyde reversible transport, no gene assigned.
- Acetone [extracellular space] + H+ [extracellular space] ⇌ Acetone [cytoplasm] + H+ [cytoplasm]. acetone transport via proton symport, encoded by HGNC:10922 or HGNC:10924 or HGNC:10928.
- alpha-GalNAc-(1->3)-[alpha-Fuc-(1->2)]-beta-Gal-(1->3)-alpha-GalNAc-(1->3)-[alpha-Fuc-(1->2)]-beta-Gal-(1->4)-beta-GlcNAc-(1->3)-beta-Gal-(1->4)-beta-Glc-(1->1')-Cer [extracellular space] ⇌ alpha-GalNAc-(1->3)-[alpha-Fuc-(1->2)]-beta-Gal-(1->3)-alpha-GalNAc-(1->3)-[alpha-Fuc-(1->2)]-beta-Gal-(1->4)-beta-GlcNAc-(1->3)-beta-Gal-(1->4)-beta-Glc-(1->1')-Cer [cytoplasm]. blood group intracellular transport, no gene assigned.
- Type IIIAb [extracellular space] ⇌ Type IIIAb [cytoplasm]. blood group intracellular transport, no gene assigned.
- adenine [extracellular space] ⇌ adenine [cytoplasm]. adenine reversible transport, cytosol, encoded by HGNC:11004.
- adenosine [extracellular space] ⇌ adenosine [cytoplasm]. adenosine facilated transport in cytosol, encoded by HGNC:11003 or HGNC:11004.
- ADP-D-ribose(2-) [extracellular space] → ADP-D-ribose(2-) [cytoplasm]. ADPribose transport, encoded by HGNC:1667.
- androsterone 3-glucosiduronic acid [cytoplasm] + ATP(4-) [cytoplasm] + H2O [cytoplasm] → ADP(3-) [cytoplasm] + androsterone 3-glucosiduronic acid [extracellular space] + H+ [cytoplasm] + phosphate [cytoplasm]. glucuronidated compound transport, encoded by HGNC:51.
- androsterone [extracellular space] ⇌ androsterone [cytoplasm]. androsterone transport, no gene assigned.
- L-arabinose [extracellular space] ⇌ L-arabinose [cytoplasm]. L-arabinoase extracellular transport, no gene assigned.
- biotinate [extracellular space] + H+ [extracellular space] ⇌ biotinate [cytoplasm] + H+ [cytoplasm]. Biotin reversible transport via proton symport, encoded by HGNC:10922.
- ATP(4-) [cytoplasm] + 3',5'-cyclic AMP(1-) [cytoplasm] + H2O [cytoplasm] → ADP(3-) [cytoplasm] + 3',5'-cyclic AMP(1-) [extracellular space] + H+ [cytoplasm] + phosphate [cytoplasm]. cAMP transport (ATP-dependent), encoded by HGNC:14639 or HGNC:55 or HGNC:56.
- 3',5'-cyclic GMP(1-) [cytoplasm] + ATP(4-) [cytoplasm] + H2O [cytoplasm] → 3',5'-cyclic GMP(1-) [extracellular space] + ADP(3-) [cytoplasm] + H+ [cytoplasm] + phosphate [cytoplasm]. cGMP transport (ATP-dependent), encoded by HGNC:14639 or HGNC:55 or HGNC:56.
- choline [extracellular space] ⇌ choline [cytoplasm]. Choline uniport, encoded by HGNC:10966 or HGNC:10969.
- 2 chloride [extracellular space] + oxalate(2-) [cytoplasm] → 2 chloride [cytoplasm] + oxalate(2-) [extracellular space]. chloride transport via oxalate countertransport (2:1), encoded by HGNC:14472.
- (7Z,10Z,13Z,16Z,19Z)-docosapentaenoic acid [extracellular space] ⇌ (7Z,10Z,13Z,16Z,19Z)-docosapentaenoic acid [cytoplasm]. fatty acid transport via diffusion, no gene assigned.
- carbon monoxide [cytoplasm] ⇌ carbon monoxide [extracellular space]. CO transporter via diffusion, no gene assigned.
- N-acylsphingosine 1-phosphate(2-) [cytoplasm] ⇌ N-acylsphingosine 1-phosphate(2-) [extracellular space]. crmp hs transport, no gene assigned.
- cytosine [extracellular space] ⇌ cytosine [cytoplasm]. cytosine transport via facilated diffusion, encoded by HGNC:11004.
- hydrogen cyanide [extracellular space] ⇌ hydrogen cyanide [cytoplasm]. Cyanide transport via diffusion (extracellular to cytosol), no gene assigned.
- cytidine [extracellular space] ⇌ cytidine [cytoplasm]. cytidine facilated transport in cytosol, encoded by HGNC:11003 or HGNC:11004.
- (R)-3-aminoisobutyric acid [cytoplasm] → (R)-3-aminoisobutyric acid [extracellular space]. D-3-amino-isobutyrate transport, no gene assigned.
- 2'-deoxyadenosine [extracellular space] ⇌ 2'-deoxyadenosine [cytoplasm]. deoxyadenosine transport via diffusion, encoded by HGNC:11004.
- diglyceride [extracellular space] ⇌ diglyceride [cytoplasm]. diacylglycerol transport, no gene assigned.
- (4Z,7Z,10Z,13Z,16Z)-docosa-4,7,10,13,16-pentaenoic acid [extracellular space] ⇌ (4Z,7Z,10Z,13Z,16Z)-docosa-4,7,10,13,16-pentaenoic acid [cytoplasm]. fatty acid transport via diffusion, no gene assigned.
- 2'-deoxycytidine [extracellular space] ⇌ 2'-deoxycytidine [cytoplasm]. deoxycytidine transport via diffusion, encoded by HGNC:11004.
- glycochenodeoxycholate [extracellular space] ⇌ glycochenodeoxycholate [cytoplasm]. bile acid intracellular transport, no gene assigned.
- 2'-deoxyguanosine [extracellular space] ⇌ 2'-deoxyguanosine [cytoplasm]. deoyguanosine transport via diffusion, encoded by HGNC:11004.
- dehydroascorbide(1-) [extracellular space] ⇌ dehydroascorbide(1-) [cytoplasm]. dehydroascorbate transport (uniport), encoded by HGNC:11005 or HGNC:11007 or HGNC:11009.
- 2'-deoxyinosine [extracellular space] ⇌ 2'-deoxyinosine [cytoplasm]. deoxyinosine transport via diffusion, encoded by HGNC:11004.
- H+ [extracellular space] + (R)-lactate [extracellular space] ⇌ H+ [cytoplasm] + (R)-lactate [cytoplasm]. D-lactate transport via proton symport, encoded by HGNC:10922 or HGNC:10924 or HGNC:10928 or HGNC:16270.
- all-cis-icosa-8,11,14-trienoate [extracellular space] ⇌ all-cis-icosa-8,11,14-trienoate [cytoplasm]. fatty acid transport via diffusion, encoded by HGNC:10999.
- 2,6 dimethylheptanoyl carnitine [cytoplasm] ⇌ 2,6 dimethylheptanoyl carnitine [extracellular space]. 2,6 dimethylheptanoyl carnitine transport, no gene assigned.
- 2-deoxy-D-ribose [extracellular space] ⇌ 2-deoxy-D-ribose [cytoplasm]. deoxyribose transport via diffusion, no gene assigned.
- 2'-deoxyuridine [extracellular space] ⇌ 2'-deoxyuridine [cytoplasm]. deoxyuridine transport via diffusion, encoded by HGNC:11004.
- icosatetraenoic acid [extracellular space] ⇌ icosatetraenoic acid [cytoplasm]. fatty acid transport via diffusion, no gene assigned.
- elaidate [extracellular space] ⇌ elaidate [cytoplasm]. fatty acid transport via diffusion, encoded by HGNC:10996.
- ethanol [extracellular space] ⇌ ethanol [cytoplasm]. ethanol reversible transport, no gene assigned.
- iron(2+) [extracellular space] → iron(2+) [cytoplasm]. iron (II) transport, no gene assigned.
- D-fructose [extracellular space] ⇌ D-fructose [cytoplasm]. D-fructose transport in via uniport, encoded by HGNC:11006 or HGNC:11010 or HGNC:13445 or HGNC:13812 or HGNC:14239.
- Lea glycolipid [extracellular space] ⇌ Lea glycolipid [cytoplasm]. blood group intracellular transport, no gene assigned.
- alpha-Neu5Ac-(2->3)-beta-D-Gal (1->4)-[alpha-L-Fuc-(1->3)]-beta-D-GlcNAc-(1->3)-beta-D-Gal-(1->4)-beta-D-Glc-(1<->1')-Cer [extracellular space] ⇌ alpha-Neu5Ac-(2->3)-beta-D-Gal (1->4)-[alpha-L-Fuc-(1->3)]-beta-D-GlcNAc-(1->3)-beta-D-Gal-(1->4)-beta-D-Glc-(1<->1')-Cer [cytoplasm]. blood group intracellular transport, no gene assigned.
- alpha-L-Fuc-(1->2)-beta-D-Gal-(1->4)-[alpha-L-Fuc-(1->3)]-beta-D-GlcNAc-(1->3)-beta-D-Gal-(1->4)-beta-D-Glc-(1->1')-Cer [extracellular space] ⇌ alpha-L-Fuc-(1->2)-beta-D-Gal-(1->4)-[alpha-L-Fuc-(1->3)]-beta-D-GlcNAc-(1->3)-beta-D-Gal-(1->4)-beta-D-Glc-(1->1')-Cer [cytoplasm]. blood group intracellular transport, no gene assigned.
- Leb glycolipid [extracellular space] ⇌ Leb glycolipid [cytoplasm]. blood group intracellular transport, no gene assigned.
- Lacto-N-fucopentaosyl III ceramide [extracellular space] ⇌ Lacto-N-fucopentaosyl III ceramide [cytoplasm]. blood group intracellular transport, no gene assigned.
- fucosyl galactosylgloboside [cytoplasm] ⇌ fucosyl galactosylgloboside [extracellular space]. fucgalgbside hs transport, no gene assigned.
- (Gal)4 (Glc)1 (GlcNAc)2 (LFuc)1 (Cer)1 [extracellular space] ⇌ (Gal)4 (Glc)1 (GlcNAc)2 (LFuc)1 (Cer)1 [cytoplasm]. blood group intracellular transport, no gene assigned.
- alpha-D-Gal-(1->3)-beta-D-Gal-(1->4)-[alpha-L-Fuc-(1->3)]-beta-D-GlcNAc-(1->3)-[alpha-D-Gal-(1->3)-beta-D-Gal-(1->4)-[alpha-L-Fuc-(1->3)]-beta-D-GlcNAc-(1->6)]-beta-D-Gal-(1->4)-beta-D-GlcNAc-(1->3)-beta-D-Gal-(1->4)-beta-D-Glc-(1<->1')-Cer [extracellular space] ⇌ alpha-D-Gal-(1->3)-beta-D-Gal-(1->4)-[alpha-L-Fuc-(1->3)]-beta-D-GlcNAc-(1->3)-[alpha-D-Gal-(1->3)-beta-D-Gal-(1->4)-[alpha-L-Fuc-(1->3)]-beta-D-GlcNAc-(1->6)]-beta-D-Gal-(1->4)-beta-D-GlcNAc-(1->3)-beta-D-Gal-(1->4)-beta-D-Glc-(1<->1')-Cer [cytoplasm]. blood group intracellular transport, no gene assigned.
- D-galactose [extracellular space] ⇌ D-galactose [cytoplasm]. galactose transport (uniport), encoded by HGNC:11005 or HGNC:11006 or HGNC:11007 or HGNC:13444 or HGNC:13812.
- D-glucosamine [extracellular space] ⇌ D-glucosamine [cytoplasm]. glucosamine transport (uniport), encoded by HGNC:11005 or HGNC:11006 or HGNC:11009.
- D-glucopyranose [endoplasmic reticulum] → D-glucopyranose [extracellular space]. glucose transport via membrane vesicle, no gene assigned.
- glycerate [cytoplasm] → glycerate [extracellular space]. L-glycerate export, no gene assigned.
- guanosine [extracellular space] ⇌ guanosine [cytoplasm]. guanosine facilated transport in cytosol, encoded by HGNC:11003 or HGNC:11004.
- alpha-Neu5Ac-(2->8)-alpha-Neu5Ac-(2->3)-beta-Gal-(1->3)-beta-GalNAc-(1->4)-[alpha-Neu5Ac-(2->3)]-beta-Gal-(1->4)-beta-Glc-(1<->1')-Cer [cytoplasm] ⇌ alpha-Neu5Ac-(2->8)-alpha-Neu5Ac-(2->3)-beta-Gal-(1->3)-beta-GalNAc-(1->4)-[alpha-Neu5Ac-(2->3)]-beta-Gal-(1->4)-beta-Glc-(1<->1')-Cer [extracellular space]. gt1a hs transport, no gene assigned.
- guanine [extracellular space] ⇌ guanine [cytoplasm]. Guanine transport, encoded by HGNC:11004.
- hydrogen peroxide [extracellular space] ⇌ hydrogen peroxide [cytoplasm]. hydrogen peroxide transport via diffusion, no gene assigned.
- H2O [extracellular space] ⇌ H2O [cytoplasm]. H2O transport via diffusion, encoded by HGNC:633 or HGNC:634 or HGNC:637 or HGNC:638 or HGNC:642 or HGNC:7103.
- cerotate [extracellular space] ⇌ cerotate [cytoplasm]. fatty acid transport via diffusion, no gene assigned.
- 4-hydroxyphenylacetate [cytoplasm] ⇌ 4-hydroxyphenylacetate [extracellular space]. hydroxyphenylacetate transport via diffusion, no gene assigned.
- margarate [extracellular space] ⇌ margarate [cytoplasm]. fatty acid transport via diffusion, no gene assigned.
- hypoxanthine [extracellular space] ⇌ hypoxanthine [cytoplasm]. Hypoxanthine transport, encoded by HGNC:11004.
- inosine [extracellular space] ⇌ inosine [cytoplasm]. Inosine transport (diffusion), encoded by HGNC:11003 or HGNC:11004.
- keratan sulfate II (core 2-linked) [Golgi apparatus] → keratan sulfate II (core 2-linked) [extracellular space]. keratan sulfate II (core2) transport, golgi to extracellular, no gene assigned.
- keratan sulfate II (core 4-linked) [Golgi apparatus] → keratan sulfate II (core 4-linked) [extracellular space]. keratan sulfate II (core4) transport, golgi to extracellular, no gene assigned.
- keratan sulfate I [Golgi apparatus] → keratan sulfate I [extracellular space]. keratan sulfate I transport, golgi to extracellular, no gene assigned.
- linoleate [extracellular space] ⇌ linoleate [cytoplasm]. Linoleic acid (n-C18:2) transport in via diffusion, encoded by HGNC:10999.
- alpha-linolenate [extracellular space] ⇌ alpha-linolenate [cytoplasm]. fatty acid transport via diffusion, encoded by HGNC:10999.
- gamma-linolenate [extracellular space] ⇌ gamma-linolenate [cytoplasm]. fatty acid transport via diffusion, encoded by HGNC:10999.
- 1-lysophosphatidylcholine [extracellular space] ⇌ 1-lysophosphatidylcholine [cytoplasm]. lysophosphatidylcholine transport, no gene assigned.
- monoglyceride [extracellular space] ⇌ monoglyceride [cytoplasm]. monoacylglycerol 2 transport, no gene assigned.
- methanol [extracellular space] ⇌ methanol [cytoplasm]. Methanol diffusion, no gene assigned.
- N-Acetyl-beta-D-glucosaminyl-1,2-alpha-D-mannosyl-1,3-(N-acetyl-beta-D-glucosaminyl-1,2-alpha-D-mannosyl-1,6)-(N-acetyl-beta-D-glucosaminyl-1,4)-beta-D-mannosyl-1,4-N-acetyl-beta-D-glucosaminyl-R [Golgi apparatus] → N-Acetyl-beta-D-glucosaminyl-1,2-alpha-D-mannosyl-1,3-(N-acetyl-beta-D-glucosaminyl-1,2-alpha-D-mannosyl-1,6)-(N-acetyl-beta-D-glucosaminyl-1,4)-beta-D-mannosyl-1,4-N-acetyl-beta-D-glucosaminyl-R [extracellular space]. n2m2nmasn transport, Golgi to extracellular, no gene assigned.
- superoxide [cytoplasm] ⇌ superoxide [extracellular space]. superoxide anion transport via diffusion (extracellular), no gene assigned.
- dioxygen [extracellular space] ⇌ dioxygen [cytoplasm]. o2 transport (diffusion), no gene assigned.
- octanoate [extracellular space] ⇌ octanoate [cytoplasm]. Octanoate transport via diffusion, no gene assigned.
- ATP(4-) [cytoplasm] + H2O [cytoplasm] + phosphatidylethanolamine [extracellular space] → ADP(3-) [cytoplasm] + H+ [cytoplasm] + phosphatidylethanolamine [cytoplasm] + phosphate [cytoplasm]. phosphatidylethanolamine flippase, encoded by HGNC:13531 or HGNC:13542 or HGNC:45.
- phosphatidylethanolamine [extracellular space] ⇌ phosphatidylethanolamine [cytoplasm]. phosphatidylethanolamine transport, no gene assigned.
- phosphatidylglycerol(1-) [extracellular space] ⇌ phosphatidylglycerol(1-) [cytoplasm]. phosphatidylglycerol transport, no gene assigned.
- N(2)-phenylacetyl-L-glutaminate [cytoplasm] ⇌ N(2)-phenylacetyl-L-glutaminate [extracellular space]. PHEACGLN extracellular transport via diffusion, no gene assigned.
- phytanate [extracellular space] ⇌ phytanate [cytoplasm]. fatty acid transport via diffusion, no gene assigned.
- ATP(4-) [cytoplasm] + H2O [cytoplasm] + phosphatidyl-L-serine(1-) [extracellular space] → ADP(3-) [cytoplasm] + H+ [cytoplasm] + phosphate [cytoplasm] + phosphatidyl-L-serine(1-) [cytoplasm]. phosphatidylserine flippase, encoded by HGNC:13531 or HGNC:13542.
- phosphatidyl-L-serine(1-) [extracellular space] ⇌ phosphatidyl-L-serine(1-) [cytoplasm]. phosphatidylserine transport, no gene assigned.
- pentadecanoic acid [extracellular space] ⇌ pentadecanoic acid [cytoplasm]. fatty acid transport via diffusion, no gene assigned.
- pyridoxaminium(1+) [extracellular space] ⇌ pyridoxaminium(1+) [cytoplasm]. pyridoxamine transport via diffusion, no gene assigned.
- pyridoxine [extracellular space] ⇌ pyridoxine [cytoplasm]. pyridoxine transport via diffusion, no gene assigned.
- pyridoxal [extracellular space] ⇌ pyridoxal [cytoplasm]. Pyridoxal transport, no gene assigned.
- D-ribose [extracellular space] ⇌ D-ribose [cytoplasm]. ribose transport via diffusion, no gene assigned.
- H+ [extracellular space] + D-ribose [extracellular space] → H+ [cytoplasm] + D-ribose [cytoplasm]. ribose transport in via proton symporter, no gene assigned.
- PA6 [Golgi apparatus] → PA6 [extracellular space]. s2l2fn2m2masn transport, Golgi to extracellular, no gene assigned.
- sphinganine 1-phosphate(1-) [cytoplasm] ⇌ sphinganine 1-phosphate(1-) [extracellular space]. sph1p transport, no gene assigned.
- sphingosine 1-phosphate(1-) [cytoplasm] ⇌ sphingosine 1-phosphate(1-) [extracellular space]. sphingosine-1-phosphate transport, no gene assigned.
- all-cis-octadeca-6,9,12,15-tetraenoic acid [extracellular space] ⇌ all-cis-octadeca-6,9,12,15-tetraenoic acid [cytoplasm]. fatty acid transport via diffusion, no gene assigned.
- thiocyanate [cytoplasm] → thiocyanate [extracellular space]. Thiocyanate transport via diffusion (cytosol to extracellular), no gene assigned.
- (6Z,9Z,12Z,15Z,18Z,21Z)-tetracosahexaenoate [extracellular space] ⇌ (6Z,9Z,12Z,15Z,18Z,21Z)-tetracosahexaenoate [cytoplasm]. fatty acid transport via diffusion, no gene assigned.
- (6Z,9Z,12Z,15Z,18Z)-tetracosapentaenoate [extracellular space] ⇌ (6Z,9Z,12Z,15Z,18Z)-tetracosapentaenoate [cytoplasm]. fatty acid transport via diffusion, no gene assigned.
- H2O [cytoplasm] + (6S)-5,6,7,8-tetrahydrofolate(2-) [extracellular space] ⇌ H2O [extracellular space] + (6S)-5,6,7,8-tetrahydrofolate(2-) [cytoplasm]. tetrahydrofolate transport via anion exchange, encoded by HGNC:10937.
- H+ [cytoplasm] + thiamine(1+) [extracellular space] ⇌ H+ [extracellular space] + thiamine(1+) [cytoplasm]. Thiamine transport in via proton  antiport, encoded by HGNC:10938 or HGNC:16266.
- thymidine [extracellular space] → thymidine [cytoplasm]. thymd transport, encoded by HGNC:11003 or HGNC:11004.
- H+ [extracellular space] + thymidine [extracellular space] ⇌ H+ [cytoplasm] + thymidine [cytoplasm]. thymidine transport in via proton symport reversible, encoded by HGNC:16484.
- thymine [extracellular space] ⇌ thymine [cytoplasm]. thymine reversible transport via facilated diffusion, encoded by HGNC:11004.
- all-cis-5,8,11,14,17-icosapentaenoate [extracellular space] ⇌ all-cis-5,8,11,14,17-icosapentaenoate [cytoplasm]. fatty acid transport via diffusion, no gene assigned.
- ATP(4-) [cytoplasm] + H2O [cytoplasm] + testosterone 17-glucosiduronic acid [cytoplasm] → ADP(3-) [cytoplasm] + H+ [cytoplasm] + phosphate [cytoplasm] + testosterone 17-glucosiduronic acid [extracellular space]. glucuronidated compound transport, encoded by HGNC:51.
- testosterone [extracellular space] ⇌ testosterone [cytoplasm]. Testosterone transport, no gene assigned.
- myristate [extracellular space] ⇌ myristate [cytoplasm]. tetradecanoate (transport), encoded by HGNC:10996.
- uracil [extracellular space] ⇌ uracil [cytoplasm]. uracil transport via facilated diffusion, encoded by HGNC:11004.
- Urea [extracellular space] ⇌ Urea [cytoplasm]. Urea transport via facilitate diffusion, encoded by HGNC:10918 or HGNC:10919 or HGNC:11036 or HGNC:11040.
- H2O [extracellular space] + Urea [extracellular space] ⇌ H2O [cytoplasm] + Urea [cytoplasm]. urea, water cotransport, encoded by HGNC:11036.
- uridine [extracellular space] ⇌ uridine [cytoplasm]. uridine facilated transport in cytosol, encoded by HGNC:11003 or HGNC:11004.
- trans-vaccenate [extracellular space] ⇌ trans-vaccenate [cytoplasm]. fatty acid transport via diffusion, no gene assigned.
- calciol [cytoplasm] → calciol [extracellular space]. Vitamin D3 release, no gene assigned.
- 16-hydroxypalmitate [extracellular space] ⇌ 16-hydroxypalmitate [cytoplasm]. xenobiotic transport, no gene assigned.
- 7alpha,26-dihydroxycholesterol [cytoplasm] ⇌ 7alpha,26-dihydroxycholesterol [extracellular space]. 27 trihydroxy cholesterol transport, no gene assigned.
- xylitol [extracellular space] ⇌ xylitol [cytoplasm]. Xylitol transport via passive diffusion, no gene assigned.
- pyridoxal 5'-phosphate(2-) [extracellular space] ⇌ pyridoxal 5'-phosphate(2-) [cytoplasm]. Diffusion, no gene assigned.
- UTP(4-) [cytoplasm] ⇌ UTP(4-) [extracellular space]. Facilitated diffusion, no gene assigned.
- ATP(4-) [endoplasmic reticulum] + cholesterol [endoplasmic reticulum] + H2O [endoplasmic reticulum] → ADP(3-) [endoplasmic reticulum] + cholesterol [extracellular space] + H+ [endoplasmic reticulum] + phosphate [endoplasmic reticulum]. ATP-binding Cassette (ABC) TCDB:3.A.1.204.5, encoded by HGNC:13886 and HGNC:13887.
- ATP(4-) [cytoplasm] ⇌ ATP(4-) [extracellular space]. ATP Exporter (ATP-E) TCDB:9.A.6.1.1, no gene assigned.
- formaldehyde [extracellular space] ⇌ formaldehyde [cytoplasm]. Free diffusion, no gene assigned.
- ATP(4-) [cytoplasm] + glutathionate(1-) [cytoplasm] + H2O [cytoplasm] → ADP(3-) [cytoplasm] + glutathionate(1-) [extracellular space] + H+ [cytoplasm] + phosphate [cytoplasm]. ATP-binding Cassette (ABC) TCDB:3.A.1.208.15, encoded by HGNC:56.
- dodecanoate [extracellular space] → dodecanoate [cytoplasm]. Proposed Fatty Acid Transporter (FAT) TCDB:4.C.1.1.5, no gene assigned.
- ATP(4-) [cytoplasm] + coenzyme A(4-) [cytoplasm] + linoleate [extracellular space] → AMP(2-) [cytoplasm] + linoleoyl-CoA [cytoplasm] + diphosphate(3-) [cytoplasm]. uptake of linoleic acid by the enterocytes, no gene assigned.
- H+ [extracellular space] + nicotinic acid [extracellular space] → H+ [cytoplasm] + nicotinic acid [cytoplasm]. Transport of Nicotinate, encoded by HGNC:8494.
- coenzyme Q10 [extracellular space] ⇌ coenzyme Q10 [cytoplasm]. Transport of q10, no gene assigned.
- iron(2+) [extracellular space] + H+ [extracellular space] → iron(2+) [cytoplasm] + H+ [cytoplasm]. uptake of food iron by DMT1 transporter, encoded by HGNC:10908.
- ubiquinol-10 [cytoplasm] ⇌ ubiquinol-10 [extracellular space]. transport of ubiquinol into lymph, no gene assigned.
- S-sulfo-L-cysteine [cytoplasm] ⇌ S-sulfo-L-cysteine [extracellular space]. Exit of sulfocysteine into extra-cellular space, no gene assigned.
- 5'-S-methyl-5'-thioadenosine [extracellular space] ⇌ 5'-S-methyl-5'-thioadenosine [cytoplasm]. Transport of 5-S-methyl-5-thioadenosine, no gene assigned.
- S-adenosyl-L-homocysteine [extracellular space] ⇌ S-adenosyl-L-homocysteine [cytoplasm]. Transport of S-adenosyl-L-homocysteine, no gene assigned.
- arachidonate [extracellular space] + ATP(4-) [cytoplasm] + coenzyme A(4-) [cytoplasm] → AMP(2-) [cytoplasm] + arachidonoyl-CoA(4-) [cytoplasm] + diphosphate(3-) [cytoplasm]. arachidonate (n-C18:1) transport by FATP, encoded by HGNC:10995 or HGNC:10998.
- ATP(4-) [cytoplasm] + 17beta-estradiol 3-glucosiduronic acid [extracellular space] + H2O [cytoplasm] → ADP(3-) [cytoplasm] + 17beta-estradiol 3-glucosiduronic acid [cytoplasm] + H+ [cytoplasm] + phosphate [cytoplasm]. 17beta-estradiol 3-glucosiduronic acid transport by ABCA8, encoded by HGNC:38.
- ATP(4-) [cytoplasm] + estrone 3-sulfate(1-) [extracellular space] + H2O [cytoplasm] → ADP(3-) [cytoplasm] + estrone 3-sulfate(1-) [cytoplasm] + H+ [cytoplasm] + phosphate [cytoplasm]. estrone-sulphate transport by ABCA8, encoded by HGNC:38.
- glycerol [extracellular space] + H2O [extracellular space] ⇌ glycerol [cytoplasm] + H2O [cytoplasm]. water and glycerol transport by AQP, encoded by HGNC:16029 or HGNC:636 or HGNC:640 or HGNC:643.
- ATP(4-) [cytoplasm] + H2O [cytoplasm] + leukotriene C4(2-) [extracellular space] → ADP(3-) [cytoplasm] + H+ [cytoplasm] + leukotriene C4(2-) [cytoplasm] + phosphate [cytoplasm]. leukotriene transport by ABCA8, encoded by HGNC:38.
- ATP(4-) [cytoplasm] + H2O [cytoplasm] + taurocholate [extracellular space] → ADP(3-) [cytoplasm] + H+ [cytoplasm] + phosphate [cytoplasm] + taurocholate [cytoplasm]. bile acid transport by ABCA8, encoded by HGNC:38.
- 5-methyltetrahydrofolate(2-) [extracellular space] + H2O [cytoplasm] ⇌ 5-methyltetrahydrofolate(2-) [cytoplasm] + H2O [extracellular space]. 5-methyltetrahydrofolate transport via anion exchange, encoded by HGNC:10937.
- 5-methyltetrahydrofolate(2-) [cytoplasm] → 5-methyltetrahydrofolate(2-) [extracellular space]. transport of THF into the protal blood, no gene assigned.
- (15Z)-tetracosenoate [extracellular space] ⇌ (15Z)-tetracosenoate [cytoplasm]. fatty acid transport via diffusion, no gene assigned.
- beta-alanine [cytoplasm] ⇌ beta-alanine [extracellular space]. Amino acid transporter ATB0+ Facilitated diffusion, no gene assigned.
- beta-alanine [extracellular space] + chloride [extracellular space] + 2 sodium(1+) [extracellular space] → beta-alanine [cytoplasm] + chloride [cytoplasm] + 2 sodium(1+) [cytoplasm]. transport of beta alanine into the intestinal cells by beta transport system, encoded by HGNC:11052.
- chloride [extracellular space] + 2 sodium(1+) [extracellular space] + taurine [extracellular space] → chloride [cytoplasm] + 2 sodium(1+) [cytoplasm] + taurine [cytoplasm]. transport of taurine into the intestinal cells by beta transport system, encoded by HGNC:11052.